SR_BR_Cellulose (itsamit/BovineGut): Reactions with no subsystem (part 2 of 4)
Organism: an organism or community that the file does not name
655 reactions and 398 genes.

201. Sulfate adenyltransferase (rxn09240_c0sr)
   GTP + Sulfate + H2O + ATP <-> GDP + APS + Phosphate + PPi + H+  (c0sr)
   Genes: (fig|6666666.1104745.peg.1298) and (fig|6666666.1104745.peg.1297)

202. succinate dehyrdogenase (rxn10126_c0sr)
   FADH2 + Ubiquinone-8 -> FAD + H+ + Ubiquinol-8  (c0sr)
   Genes: ((fig|6666666.1104745.peg.1199 or fig|6666666.1104745.peg.1577) and (fig|6666666.1104745.peg.1200 or fig|6666666.1104745.peg.1576)) or fig|6666666.1104745.peg.1578

203. isohexadecanoyl-phosphatidate cytidylyltransferase (rxn10225_c0sr), EC 2.7.7.41
   1,2-diisohexadecanoyl-sn-glycerol 3-phosphate + CTP <-> PPi + H+ + CDP-1,2-diisohexadecanoylglycerol  (c0sr)
   Genes: fig|6666666.1104745.peg.1135

204. isohexadecanoyl-CDPdiacylglycerol-serine O-phosphatidyltransferase (rxn10231_c0sr), EC 2.7.8.8
   CDP-1,2-diisohexadecanoylglycerol + L-Serine -> Diisohexadecanoylphosphatidylserine + CMP + 2 H+  (c0sr)
   Genes: fig|6666666.1104745.peg.2291

205. isohexadecanoyl-phosphatidylserine decarboxylase (rxn10237_c0sr), EC 4.1.1.65
   2 H+ + Diisohexadecanoylphosphatidylserine <-> Diisohexadecanoylphosphatidylethanolamine + CO2  (c0sr)
   Genes: fig|6666666.1104745.peg.2290

206. rxn03463 (rxn03463_c0sr), EC 2.4.99.8
   CMP-N-acetylneuraminate + GT1a <-> GQ1 + CMP + H+  (c0sr)
   Genes: fig|6666666.1104745.peg.521

207. Lactose galactohydrolase (rxn00816_c0sr), EC 3.2.1.108, 3.2.1.23
   LACT + H2O <-> D-Glucose + Galactose  (c0sr)
   Genes: fig|6666666.1104745.peg.925 or fig|6666666.1104745.peg.144 or fig|6666666.1104745.peg.925 or fig|6666666.1104745.peg.144

208. D glucose aldose ketose isomerase (rxn00223_c0sr), EC 5.3.1.5
   D-Glucose <-> D-Fructose  (c0sr)
   Genes: fig|6666666.1104745.peg.2041

209. Amylomaltase (maltohexaose) (rxn08129_c0sr), EC 2.4.1.25
   Maltose + Maltohexaose <-> Maltoheptaose + D-Glucose  (c0sr)
   Genes: fig|6666666.1104745.peg.2622

210. Gal beta1 3GalNAc beta1 4Gal beta1 4Glc beta1 1Cer galactohydrolase (rxn03462_c0sr), EC 3.2.1.23
   GA1 + H2O <-> GA2 + Galactose  (c0sr)
   Genes: fig|6666666.1104745.peg.925 or fig|6666666.1104745.peg.144

211. ATP:nucleoside-phosphate phosphotransferase (rxn05814_c0sr), EC 2.7.4.4
   Nucleoside phosphate + ATP <-> NDP + ADP  (c0sr)
   Genes: fig|6666666.1104745.peg.632

212. L-Serine hydro-lyase (adding homocysteine) (rxn00953_c0sr), EC 4.2.1.22
   Homocysteine + L-Serine <-> Cystathionine + H2O  (c0sr)
   Genes: fig|6666666.1104745.peg.1330 or fig|6666666.1104745.peg.1330

213. Formate:dihydrofolate ligase (ADP-forming) (rxn01604_c0sr), EC 6.3.4.17
   Dihydrofolate + ATP + Formate <-> 10-Formyldihydrofolate + ADP + Phosphate  (c0sr)
   Genes: fig|6666666.1104745.peg.2429

214. CDP-diacylglycerol synthetase (n-C14:1) (rxn08308_c0sr), EC 2.7.7.41
   1,2-ditetradec-7-enoyl-sn-glycerol 3-phosphate + CTP <-> CDP-1,2-ditetradec-7-enoylglycerol + PPi + H+  (c0sr)
   Genes: fig|6666666.1104745.peg.1135

215. Phosphatidylserine syntase (n-C14:1) (rxn09207_c0sr), EC 2.7.8.8
   L-Serine + CDP-1,2-ditetradec-7-enoylglycerol -> CMP + 2 H+ + phosphatidylserine ditetradec-7-enoyl  (c0sr)
   Genes: fig|6666666.1104745.peg.2291

216. Phosphatidylserine decarboxylase (n-C14:1) (rxn09199_c0sr), EC 4.1.1.65
   phosphatidylserine ditetradec-7-enoyl + 2 H+ <-> phosphatidylethanolamine ditetradec-7-enoyl + CO2  (c0sr)
   Genes: fig|6666666.1104745.peg.2290

217. O3 acetyl L serine thiosulfate 2 amino 2 carboxyethyltransferase reducing L cysteine forming (rxn05733_c0sr), EC 2.5.1.47, 2.5.1.49
   H2S2O3 + O-Acetyl-L-serine + trdrd -> Acetate + Sulfite + H+ + L-Cysteine + trdox  (c0sr)
   Genes: fig|6666666.1104745.peg.1294

218. O3-Acetyl-L-serine acetate-lyase (adding 3,4-dihydroxypyridin-1-yl) (rxn02862_c0sr), EC 2.5.1.52
   3,4-Dihydroxypyridine + O-Acetyl-L-serine <-> 3-(3,4-Dihydroxypyridin-1-yl)-L-alanine + Acetate + 2 H+  (c0sr)
   Genes: fig|6666666.1104745.peg.173

219. biotin-carboxyl-carrier-protein:carbon-dioxide ligase (ADP-forming) (rxn06672_c0sr), EC 6.3.4.14
   H2CO3 + Holo-[carboxylase] + ATP <-> Carboxybiotin-carboxyl-carrier protein + ADP + Phosphate + H+  (c0sr)
   Genes: (fig|6666666.1104745.peg.1397) and unknown genes and (fig|6666666.1104745.peg.1161)

220. 1-(4-Hydroxyphenyl)-2-(methylamino)ethanol hydro-lyase (rxn02412_c0sr), EC 4.2.1.88
   1-(4-Hydroxyphenyl)-2-(methylamino)ethanol <-> Methanamine + 4-Hydroxyphenylacetaldehyde  (c0sr)
   Genes: fig|6666666.1104745.peg.2483

221. rxn03185 (rxn03185_c0sr), EC 2.4.99.8
   GD1a + CMP-N-acetylneuraminate <-> GT1b + CMP + H+  (c0sr)
   Genes: fig|6666666.1104745.peg.521

222. rxn02687 (rxn02687_c0sr), EC 1.1.1.379, 1.2.1.-
   (R)-Mandelate + NAD <-> Benzoylformate + NADH + H+  (c0sr)
   Genes: fig|6666666.1104745.peg.569

223. reduced riboflavin NAD plus oxidoreductase (rxn08521_c0sr), EC 1.5.1.30, 1.5.1.41
   Riboflavin + NADH + 2 H+ <-> Reduced riboflavin + NAD  (c0sr)
   Genes: fig|6666666.1104745.peg.1203

224. 2-Acetolactate carboxy-lyase (rxn02113_c0sr), EC 4.1.1.5
   ALCTT + H+ -> ACTN + CO2  (c0sr)
   Genes: fig|6666666.1104745.peg.926

225. NAD kinase (dTTP) (rxn10060_c0sr), EC 2.7.1.23
   TTP + NAD <-> dTDP + NADP + H+  (c0sr)
   Genes: fig|6666666.1104745.peg.518

226. methionyl aminopeptidase (rxn12638_c0sr)
   gly-pro-L + H2O -> Glycine + L-Proline  (c0sr)
   Genes: fig|6666666.1104745.peg.1364 or fig|6666666.1104745.peg.2866

227. FACOAL150(anteiso) (rxn05248_c0sr), EC 6.2.1.3
   fa4 + ATP + CoA -> fa4coa + PPi + AMP  (c0sr)
   Genes: fig|6666666.1104745.peg.1851

228. isotetradecanoyl-phosphatidate cytidylyltransferase (rxn10222_c0sr), EC 2.7.7.41
   1,2-diisotetradecanoyl-sn-glycerol 3-phosphate + CTP <-> PPi + H+ + CDP-1,2-diisotetradecanoylglycerol  (c0sr)
   Genes: fig|6666666.1104745.peg.1135

229. isotetradecanoyl-CDPdiacylglycerol-serine O-phosphatidyltransferase (rxn10228_c0sr), EC 2.7.8.8
   CDP-1,2-diisotetradecanoylglycerol + L-Serine -> Diisotetradecanoylphosphatidylserine + CMP + 2 H+  (c0sr)
   Genes: fig|6666666.1104745.peg.2291

230. isotetradecanoyl-phosphatidylserine decarboxylase (rxn10234_c0sr), EC 4.1.1.65
   2 H+ + Diisotetradecanoylphosphatidylserine <-> Diisotetradecanoylphosphatidylethanolamine + CO2  (c0sr)
   Genes: fig|6666666.1104745.peg.2290

231. lactate oxidation (rxn08792_c0sr), EC 1.1.2.3
   L-Lactate + Ubiquinone-8 -> Pyruvate + Ubiquinol-8  (c0sr)
   Genes: fig|6666666.1104745.peg.2504 or fig|6666666.1104745.peg.2141

232. pyruvate ferredoxin oxidoreductase (rxn05938_c0sr), EC 1.2.7.1
   Reducedferredoxin + CO2 + Acetyl-CoA + H+ <-> Oxidizedferredoxin + CoA + Pyruvate  (c0sr)
   Genes: fig|6666666.1104745.peg.1196

233. 2-Acetolactate pyruvate-lyase (carboxylating) (rxn02185_c0sr), EC 2.2.1.6
   TPP + ALCTT <-> Pyruvate + 2-Hydroxyethyl-ThPP  (c0sr)
   Genes: (fig|6666666.1104745.peg.2855 or fig|6666666.1104745.peg.2099) and (fig|6666666.1104745.peg.2850 or fig|6666666.1104745.peg.2098)

234. (S)-2-Aceto-2-hydroxybutanoate pyruvate-lyase (carboxylating) (rxn03194_c0sr), EC 2.2.1.6
   2-Oxobutyrate + 2-Hydroxyethyl-ThPP <-> 2-Aceto-2-hydroxybutanoate + TPP  (c0sr)
   Genes: (fig|6666666.1104745.peg.2850 or fig|6666666.1104745.peg.2098) and (fig|6666666.1104745.peg.2099 or fig|6666666.1104745.peg.2855)

235. Biuret amidohydrolase (rxn03848_c0sr), EC 3.5.1.84
   Biuret + H2O + H+ <-> Urea + CO2 + NH3  (c0sr)
   Genes: fig|6666666.1104745.peg.2442 or fig|6666666.1104745.peg.1911

236. D ribose aldose ketose isomerase (rxn00798_c0sr), EC 5.3.1.20
   D-Ribose <-> D-Ribulose  (c0sr)
   Genes: fig|6666666.1104745.peg.2558 or fig|6666666.1104745.peg.810 or fig|6666666.1104745.peg.2341

237. isoheptadecanoyl-lipoteichoic acid synthesis (n=24), linked, unsubstituted (rxn10292_c0sr), EC 2.7.8.12
   Diglucosyl-1,2 diisoheptadecanoylglycerol + 24 CDPglycerol <-> Isoheptadecanoyllipoteichoic acid (n=24), linked, unsubstituted + 24 CMP + 24 H+  (c0sr)
   Genes: fig|6666666.1104745.peg.167

238. stearoyl-lipoteichoic acid synthesis (n=24), linked, unsubstituted (rxn10291_c0sr), EC 2.7.8.12
   Diglucosyl-1,2 distearoylglycerol + 24 CDPglycerol <-> Stearoyllipoteichoic acid (n=24), linked, unsubstituted + 24 CMP + 24 H+  (c0sr)
   Genes: fig|6666666.1104745.peg.167

239. guanylate kinase (GMP:dATP) (rxn09562_c0sr)
   dATP + H+ + GMP <-> dADP + GDP  (c0sr)
   Genes: fig|6666666.1104745.peg.632

240. rxn03282 (rxn03282_c0sr), EC 1.1.1.1
   5beta-Cholestane-3alpha,7alpha,26-triol + NAD <-> 3alpha,7alpha-Dihydroxy-5beta-cholestan-26-al + NADH + H+  (c0sr)
   Genes: fig|6666666.1104745.peg.243

241. RNA transcription (rxn13784_c0sr)
   -> RNA transcription  (c0sr)
   Genes: (fig|6666666.1104745.peg.1354) and (fig|6666666.1104745.peg.1952) and (fig|6666666.1104745.peg.404) and (fig|6666666.1104745.peg.1353) and unknown gene and (fig|6666666.1104745.peg.1020) and (fig|6666666.1104745.peg.1152) and unknown genes and (fig|6666666.1104745.peg.1666)

242. CDP-diacylglycerol synthetase (n-C12:0) (rxn08306_c0sr), EC 2.7.7.41
   1,2-didodecanoyl-sn-glycerol 3-phosphate + CTP <-> CDP-1,2-didodecanoylglycerol + PPi + H+  (c0sr)
   Genes: fig|6666666.1104745.peg.1135

243. Phosphatidylserine syntase (n-C12:0) (rxn09205_c0sr), EC 2.7.8.8
   L-Serine + CDP-1,2-didodecanoylglycerol -> CMP + 2 H+ + phosphatidylserine didodecanoyl  (c0sr)
   Genes: fig|6666666.1104745.peg.2291

244. Phosphatidylserine decarboxylase (n-C12:0) (rxn09197_c0sr), EC 4.1.1.65
   phosphatidylserine didodecanoyl + 2 H+ <-> phosphatidylethanolamine didodecanoyl + CO2  (c0sr)
   Genes: fig|6666666.1104745.peg.2290

245. aminopeptidase (rxn12643_c0sr), EC 3.4.13.18
   Ala-Leu + H2O -> L-Leucine + L-Alanine  (c0sr)
   Genes: fig|6666666.1104745.peg.1364 or fig|6666666.1104745.peg.2866

246. isotetradecanoyl-lipoteichoic acid synthesis (n=24), linked, unsubstituted (rxn10294_c0sr), EC 2.7.8.12
   Diglucosyl-1,2 diisotetradecanoylglycerol + 24 CDPglycerol <-> Isotetradecanoyllipoteichoic acid (n=24), linked, unsubstituted + 24 CMP + 24 H+  (c0sr)
   Genes: fig|6666666.1104745.peg.167

247. Secondary_alcohol:NAD+ oxidoreductase (rxn05872_c0sr), EC 1.1.1.1
   Secondary alcohol + NAD <-> Ketone + NADH + H+  (c0sr)
   Genes: fig|6666666.1104745.peg.243

248. FACOAL170(anteiso) (rxn05251_c0sr), EC 6.2.1.3
   fa12 + ATP + CoA -> fa12coa + PPi + AMP  (c0sr)
   Genes: fig|6666666.1104745.peg.1851

249. Protein biosynthesis (rxn13782_c0sr)
   -> Protein biosynthesis  (c0sr)
   Genes: (fig|6666666.1104745.peg.2419) and (fig|6666666.1104745.peg.1649) and (fig|6666666.1104745.peg.1007) and (fig|6666666.1104745.peg.2665) and (fig|6666666.1104745.peg.1656) and (fig|6666666.1104745.peg.1635) and (fig|6666666.1104745.peg.1894) and (fig|6666666.1104745.peg.1664) and (fig|6666666.1104745.peg.2446) and (fig|6666666.1104745.peg.1646) and (fig|6666666.1104745.peg.1096) and (fig|6666666.1104745.peg.1640) and (fig|6666666.1104745.peg.1641) and (fig|6666666.1104745.peg.1648) and (fig|6666666.1104745.peg.1652) and unknown gene and (fig|6666666.1104745.peg.2691 or fig|6666666.1104745.peg.1143) and (fig|6666666.1104745.peg.1655) and (fig|6666666.1104745.peg.1634) and (fig|6666666.1104745.peg.1523) and (fig|6666666.1104745.peg.1403) and (fig|6666666.1104745.peg.619) and (fig|6666666.1104745.peg.1638) and (fig|6666666.1104745.peg.1180) and (fig|6666666.1104745.peg.1773) and (fig|6666666.1104745.peg.2022) and (fig|6666666.1104745.peg.43) and (fig|6666666.1104745.peg.2441) and (fig|6666666.1104745.peg.1474) and (fig|6666666.1104745.peg.1662) and (fig|6666666.1104745.peg.416) and (fig|6666666.1104745.peg.1016) and (fig|6666666.1104745.peg.1658) and (fig|6666666.1104745.peg.83) and (fig|6666666.1104745.peg.1361) and (fig|6666666.1104745.peg.983) and (fig|6666666.1104745.peg.1724) and (fig|6666666.1104745.peg.997) and (fig|6666666.1104745.peg.1208) and unknown gene and (fig|6666666.1104745.peg.1951) and (fig|6666666.1104745.peg.996) and (fig|6666666.1104745.peg.2286) and (fig|6666666.1104745.peg.1643) and (fig|6666666.1104745.peg.1473) and (fig|6666666.1104745.peg.1665) and (fig|6666666.1104745.peg.1650) and (fig|6666666.1104745.peg.1644) and (fig|6666666.1104745.peg.2418) and (fig|6666666.1104745.peg.1647) and unknown gene and (fig|6666666.1104745.peg.1091) and (fig|6666666.1104745.peg.2529) and (fig|6666666.1104745.peg.1645) and (fig|6666666.1104745.peg.1657) and (fig|6666666.1104745.peg.596) and (fig|6666666.1104745.peg.1192) and (fig|6666666.1104745.peg.1008) and (fig|6666666.1104745.peg.1639) and (fig|6666666.1104745.peg.1356) and (fig|6666666.1104745.peg.639) and (fig|6666666.1104745.peg.2906) and (fig|6666666.1104745.peg.1642) and (fig|6666666.1104745.peg.2287) and (fig|6666666.1104745.peg.1210) and (fig|6666666.1104745.peg.1651) and (fig|6666666.1104745.peg.1399) and (fig|6666666.1104745.peg.1653) and (fig|6666666.1104745.peg.1098) and (fig|6666666.1104745.peg.904) and (fig|6666666.1104745.peg.1654) and (fig|6666666.1104745.peg.1667) and (fig|6666666.1104745.peg.1357) and (fig|6666666.1104745.peg.1663) and (fig|6666666.1104745.peg.2420) and (fig|6666666.1104745.peg.1723) and (fig|6666666.1104745.peg.715)

250. D-Mannitol-1-phosphate:NAD+ 5-oxidoreductase (rxn00546_c0sr), EC 1.1.1.17
   NAD + D-mannitol-1-phosphate <-> NADH + H+ + D-fructose-6-phosphate  (c0sr)
   Genes: fig|6666666.1104745.peg.1477 or fig|6666666.1104745.peg.1477

251. ADP:D-fructose-6-phosphate 1-phosphotransferase (rxn04043_c0sr), EC 2.7.1.146
   ADP + D-fructose-6-phosphate <-> AMP + 2 H+ + D-fructose-1,6-bisphosphate  (c0sr)
   Genes: fig|6666666.1104745.peg.857 or fig|6666666.1104745.peg.818 or fig|6666666.1104745.peg.2093

252. D mannose 6 phosphate aldose ketose isomerase (rxn00559_c0sr), EC 5.3.1.8
   D-mannose-6-phosphate <-> D-fructose-6-phosphate  (c0sr)
   Genes: fig|6666666.1104745.peg.1529 or fig|6666666.1104745.peg.389 or fig|6666666.1104745.peg.336

253. D glucose 6 phosphate aldose ketose isomerase (rxn00558_c0sr), EC 5.3.1.9
   D-glucose-6-phosphate <-> D-fructose-6-phosphate  (c0sr)
   Genes: fig|6666666.1104745.peg.2041

254. beta D fructose 2 6 bisphosphate 2 phosphohydrolase (rxn00550_c0sr), EC 3.1.3.46
   D-Fructose 2,6-bisphosphate + H2O <-> Phosphate + 2 H+ + D-fructose-6-phosphate  (c0sr)
   Genes: fig|6666666.1104745.peg.1240

255. CDP-diacylglycerol synthetase (n-C16:1) (rxn08310_c0sr), EC 2.7.7.41
   1,2-dihexadec-9-enoyl-sn-glycerol 3-phosphate + CTP <-> PPi + H+ + CDP-1,2-dihexadec-9-enoylglycerol  (c0sr)
   Genes: fig|6666666.1104745.peg.1135

256. Phosphatidylserine syntase (n-C16:1) (rxn09209_c0sr), EC 2.7.8.8
   CDP-1,2-dihexadec-9-enoylglycerol + L-Serine -> phosphatidylserine dihexadec-9-enoyl + CMP + 2 H+  (c0sr)
   Genes: fig|6666666.1104745.peg.2291

257. Phosphatidylserine decarboxylase (n-C16:1) (rxn09201_c0sr), EC 4.1.1.65
   2 H+ + phosphatidylserine dihexadec-9-enoyl <-> phosphatidylethanolamine dihexadec-9enoyl + CO2  (c0sr)
   Genes: fig|6666666.1104745.peg.2290

258. anteisopentadecanoyl-phosphatidate cytidylyltransferase (rxn10224_c0sr), EC 2.7.7.41
   1,2-dianteisopentadecanoyl-sn-glycerol 3-phosphate + CTP <-> PPi + H+ + CDP-1,2-dianteisopentadecanoylglycerol  (c0sr)
   Genes: fig|6666666.1104745.peg.1135

259. anteisopentadecanoyl-CDPdiacylglycerol-serine O-phosphatidyltransferase (rxn10230_c0sr), EC 2.7.8.8
   CDP-1,2-dianteisopentadecanoylglycerol + L-Serine -> Dianteisopentadecanoylphosphatidylserine + CMP + 2 H+  (c0sr)
   Genes: fig|6666666.1104745.peg.2291

260. anteisopentadecanoyl-phosphatidylserine decarboxylase (rxn10236_c0sr), EC 4.1.1.65
   2 H+ + Dianteisopentadecanoylphosphatidylserine <-> Dianteisopentadecanoylphosphatidylethanolamine + CO2  (c0sr)
   Genes: fig|6666666.1104745.peg.2290

261. Sepiapterin aminohydrolase (rxn02131_c0sr), EC 3.5.4.24
   Sepiapterin + H2O + H+ <-> Xanthopterin-B2 + NH3  (c0sr)
   Genes: fig|6666666.1104745.peg.2535

262. fatty-acid--CoA ligase (hexadecenoate), peroxisomal (rxn09450_c0sr)
   hexadecenoate + ATP + CoA -> Hexadecenoyl-CoA + PPi + AMP  (c0sr)
   Genes: fig|6666666.1104745.peg.1851

263. UDPglucosamine 4-epimerase (rxn02737_c0sr), EC 5.1.3.16
   UDP-glucosamine <-> UDP-galactosamine  (c0sr)
   Genes: fig|6666666.1104745.peg.89 or fig|6666666.1104745.peg.1722 or fig|6666666.1104745.peg.920 or fig|6666666.1104745.peg.1264 or fig|6666666.1104745.peg.1821 or fig|6666666.1104745.peg.185

264. Arbutin 6-phosphate glucohydrolase (rxn08025_c0sr), EC 3.2.1.86
   H2O + Arbutin-6P <-> D-glucose-6-phosphate + Quinol  (c0sr)
   Genes: fig|6666666.1104745.peg.2226 or fig|6666666.1104745.peg.2295

265. 6 phospho beta glucosidase (rxn09992_c0sr)
   H2O + Salicin-6P -> D-glucose-6-phosphate + Saligenin  (c0sr)
   Genes: fig|6666666.1104745.peg.2295 or fig|6666666.1104745.peg.2226

266. ATP:erythritol 4-phosphotransferase (rxn01754_c0sr), EC 2.7.1.27
   Phycite + ATP <-> D-Erythritol 4-phosphate + ADP  (c0sr)
   Genes: fig|6666666.1104745.peg.2674 or fig|6666666.1104745.peg.2679

267. rxn04132 (rxn04132_c0sr)
   5-Hydroxyisourate + H2O -> CO2 + H+ + (R)-Allantoin  (c0sr)
   Genes: unknown gene

268. dATP:depurinated-DNA purinetransferase (rxn11580_c0sr), EC 2.6.99.1
   Depurinated DNA + dATP <-> Deoxyribose triphosphate + DNA adenine  (c0sr)
   Genes: fig|6666666.1104745.peg.1113

269. dGTP:depurinated-DNA purine transferase (rxn11679_c0sr), EC 2.6.99.1
   dGTP + Depurinated DNA <-> DNA containing guanine + Deoxyribose triphosphate  (c0sr)
   Genes: fig|6666666.1104745.peg.1113

270. anteisopentadecanoyl-lipoteichoic acid synthesis (n=24), linked, unsubstituted (rxn10296_c0sr), EC 2.7.8.12
   Diglucosyl-1,2 dianteisopentadecanoylglycerol + 24 CDPglycerol <-> Anteisopentadecanoyllipoteichoic acid (n=24), linked, unsubstituted + 24 CMP + 24 H+  (c0sr)
   Genes: fig|6666666.1104745.peg.167

271. anteisoheptadecanoyl-lipoteichoic acid synthesis (n=24), linked, unsubstituted (rxn10293_c0sr), EC 2.7.8.12
   Diglucosyl-1,2 dianteisoheptadecanoylglycerol + 24 CDPglycerol <-> Anteisoheptadecanoyllipoteichoic acid (n=24), linked, unsubstituted + 24 CMP + 24 H+  (c0sr)
   Genes: fig|6666666.1104745.peg.167

272. L-Serine hydro-lyase (adding homocysteine) (rxn03380_c0sr), EC 4.2.1.22
   Selenohomocysteine + L-Serine <-> Selenocystathionine + H2O  (c0sr)
   Genes: fig|6666666.1104745.peg.1330

273. FACOAL140(ISO) (rxn05247_c0sr), EC 6.2.1.3
   fa1 + ATP + CoA -> PPi + AMP + fa1coa  (c0sr)
   Genes: fig|6666666.1104745.peg.1851

274. CDP-diacylglycerol synthetase (n-C18:1) (rxn08312_c0sr), EC 2.7.7.41
   1,2-dioctadec-11-enoyl-sn-glycerol 3-phosphate + CTP <-> CDP-1,2-dioctadec-11-enoylglycerol + PPi + H+  (c0sr)
   Genes: fig|6666666.1104745.peg.1135

275. Phosphatidylserine syntase (n-C18:1) (rxn09211_c0sr), EC 2.7.8.8
   L-Serine + CDP-1,2-dioctadec-11-enoylglycerol -> phosphatidylserine dioctadec-11-enoyl + CMP + 2 H+  (c0sr)
   Genes: fig|6666666.1104745.peg.2291

276. Phosphatidylserine decarboxylase (n-C18:1) (rxn09203_c0sr), EC 4.1.1.65
   2 H+ + phosphatidylserine dioctadec-11-enoyl <-> phosphatidylethanolamine dioctadec-11-enoyl + CO2  (c0sr)
   Genes: fig|6666666.1104745.peg.2290

277. rxn06750 (rxn06750_c0sr), EC 2.4.99.8
   GM2 + CMP-N-acetylneuraminate <-> GD2 + CMP + H+  (c0sr)
   Genes: fig|6666666.1104745.peg.521

278. CDP-diacylglycerol synthetase (n-C16:0) (rxn08309_c0sr), EC 2.7.7.41
   1,2-dihexadecanoyl-sn-glycerol 3-phosphate + CTP <-> CDP-1,2-dihexadecanoylglycerol + PPi + H+  (c0sr)
   Genes: fig|6666666.1104745.peg.1135

279. Phosphatidylserine syntase (n-C16:0) (rxn09208_c0sr), EC 2.7.8.8
   L-Serine + CDP-1,2-dihexadecanoylglycerol -> CMP + 2 H+ + phosphatidylserine dihexadecanoyl  (c0sr)
   Genes: fig|6666666.1104745.peg.2291

280. Phosphatidylserine decarboxylase (n-C16:0) (rxn09200_c0sr), EC 4.1.1.65
   phosphatidylserine dihexadecanoyl + 2 H+ <-> phosphatidylethanolamine dihexadecanoyl + CO2  (c0sr)
   Genes: fig|6666666.1104745.peg.2290

281. PPTT (rxn03892_c0sr), EC 2.5.1.-, 2.5.1.33
   Isopentenyldiphosphate + pendp -> PPi + H+ + all-trans-Hexaprenyl diphosphate  (c0sr)
   Genes: fig|6666666.1104745.peg.30 or fig|6666666.1104745.peg.2654

282. trans-hexaprenyltranstransferase (rxn03891_c0sr), EC 2.5.1.-, 2.5.1.30
   all-trans-Hexaprenyl diphosphate + Isopentenyldiphosphate <-> all-trans-Heptaprenyl diphosphate + PPi + H+  (c0sr)
   Genes: (fig|6666666.1104745.peg.30) and (fig|6666666.1104745.peg.2654)

283. rxn12008 (rxn12008_c0sr), EC 2.5.1.-
   all-trans-Heptaprenyl diphosphate + Isopentenyldiphosphate <-> Farnesylfarnesylgeraniol + PPi + H+  (c0sr)
   Genes: unknown gene

284. 1 4 dihydroxy 2 naphthoate octaprenyltransferase (rxn05267_c0sr)
   CO2 + 2dmmq7 + H+ + NADH + PPi <-> 1-4-Dihydroxy-2-naphthoate + NAD + all-trans-Heptaprenyl diphosphate  (c0sr)
   Genes: unknown gene

285. [Protein]-L-serine epimerase (rxn06870_c0sr), EC 5.1.1.16
   Protein serine <-> [Protein]-D-serine  (c0sr)
   Genes: fig|6666666.1104745.peg.1587

286. FACOAL170(ISO) (rxn05252_c0sr), EC 6.2.1.3
   fa11 + ATP + CoA -> PPi + AMP + fa11coa  (c0sr)
   Genes: fig|6666666.1104745.peg.1851

287. cyclic 2,3-diphosphoglycerate synthase (rxn02362_c0sr), EC 4.6.1.-
   ATP + DPG <-> cDPG + ADP + Phosphate + H+  (c0sr)
   Genes: fig|6666666.1104745.peg.716

288. isopentadecanoyl-lipoteichoic acid synthesis (n=24), linked, unsubstituted (rxn10295_c0sr), EC 2.7.8.12
   Diglucosyl-1,2 diisopentadecanoylglycerol + 24 CDPglycerol <-> Isopentadecanoyllipoteichoic acid (n=24), linked, unsubstituted + 24 CMP + 24 H+  (c0sr)
   Genes: fig|6666666.1104745.peg.167

289. CMP N acetylneuraminate alpha N acetylneuraminyl 2 3 beta D galactoside alpha 2 8 N acetylneuraminyltransferase (rxn06728_c0sr), EC 2.4.99.8
   alpha-N-Acetylneuraminyl-2,3-beta-D-galactosyl-R + CMP-N-acetylneuraminate <-> alpha-N-Acetylneuraminyl-2,8-alpha-N-acetylneuraminyl-2,3-beta-D- galactosyl-R + CMP + H+  (c0sr)
   Genes: fig|6666666.1104745.peg.521

290. S-Methyl-3-phospho-1-thio-D-glycerate phosphohydrolase (rxn03002_c0sr), EC 3.1.3.14
   S-Methyl-3-phospho-1-thio-D-glycerate + H2O <-> S-Methyl-1-thio-D-glycerate + Phosphate + H+  (c0sr)
   Genes: fig|6666666.1104745.peg.2417

291. Lysolecithin 2,3-acylmutase (rxn02391_c0sr), EC 5.4.1.1
   3-Lysolecithin <-> 2-Lysolecithin  (c0sr)
   Genes: fig|6666666.1104745.peg.910

292. FACOAL150(ISO) (rxn05249_c0sr), EC 6.2.1.3
   fa3 + ATP + CoA -> PPi + AMP + fa3coa  (c0sr)
   Genes: fig|6666666.1104745.peg.1851

293. isopentadecanoyl-phosphatidate cytidylyltransferase (rxn10223_c0sr), EC 2.7.7.41
   1,2-diisopentadecanoyl-sn-glycerol 3-phosphate + CTP <-> PPi + H+ + CDP-1,2-diisopentadecanoylglycerol  (c0sr)
   Genes: fig|6666666.1104745.peg.1135

294. isopentadecanoyl-CDPdiacylglycerol-serine O-phosphatidyltransferase (rxn10229_c0sr), EC 2.7.8.8
   CDP-1,2-diisopentadecanoylglycerol + L-Serine -> CMP + 2 H+ + Diisopentadecanoylphosphatidylserine  (c0sr)
   Genes: fig|6666666.1104745.peg.2291

295. isopentadecanoyl-phosphatidylserine decarboxylase (rxn10235_c0sr), EC 4.1.1.65
   Diisopentadecanoylphosphatidylserine + 2 H+ <-> Diisopentadecanoylphosphatidylethanolamine + CO2  (c0sr)
   Genes: fig|6666666.1104745.peg.2290

296. UDPgalactose D galactosyl 1 4 beta D glucosyl R beta 1 3 galactosyltransferase (rxn06690_c0sr), EC 2.4.1.179
   D-Galactosyl-1,4-beta-D-glucosyl-R + UDP-galactose <-> D-Galactosyl-1,3-beta-D-galactosyl-1,4-beta-D-glucosyl-R + UDP  (c0sr)
   Genes: fig|6666666.1104745.peg.2174

297. 6 phospho beta D glucosyl 1 4 D glucose 6 phosphoglucohydrolase (rxn00608_c0sr), EC 3.2.1.86
   cellobiose 6-phoshate + H2O -> D-Glucose + D-glucose-6-phosphate  (c0sr)
   Genes: fig|6666666.1104745.peg.2295 or fig|6666666.1104745.peg.2226 or fig|6666666.1104745.peg.2295 or fig|6666666.1104745.peg.2226

298. myristoyl-lipoteichoic acid synthesis (n=24), linked, unsubstituted (rxn10290_c0sr), EC 2.7.8.12
   Diglucosyl-1,2 dimyristoylglycerol + 24 CDPglycerol <-> Myristoyllipoteichoic acid (n=24), linked, unsubstituted + 24 CMP + 24 H+  (c0sr)
   Genes: fig|6666666.1104745.peg.167

299. CDP-glycerol:poly(glycerophosphate) glycerophosphotransferase (rxn10192_c0sr), EC 2.7.8.12
   45 CDPglycerol + N-Acetyl-beta-D-mannosaminyl-1,4-N-acetyl-D- glucosaminyldiphosphoundecaprenol <-> Prenol-45n teichoic acid + 45 CMP + 45 H+  (c0sr)
   Genes: unknown gene and (fig|6666666.1104745.peg.167)

300. adenylate kinase (Inorganic triphosphate) (rxn10052_c0sr)
   AMP + Triphosphate <-> ADP + PPi  (c0sr)
   Genes: fig|6666666.1104745.peg.1660

301. rxn04133 (rxn04133_c0sr)
   H2O + 5-Hydroxyisourate -> Allantoin + CO2 + H+  (c0sr)
   Genes: unknown gene

302. palmitoyl-lipoteichoic acid synthesis (n=24), linked, unsubstituted (rxn10289_c0sr), EC 2.7.8.12
   Diglucosyl-1,2 dipalmitoylglycerol + 24 CDPglycerol <-> Palmitoyllipoteichoic acid (n=24), linked, unsubstituted + 24 CMP + 24 H+  (c0sr)
   Genes: fig|6666666.1104745.peg.167

303. Acetamide amidohydrolase (rxn00231_c0sr), EC 3.5.1.4
   Acetamide + H2O -> NH3 + Acetate  (c0sr)
   Genes: fig|6666666.1104745.peg.2684

304. hydrogen peroxide reductase (thioredoxin) (rxn09296_c0sr), EC 1.11.1.-
   H2O2 + trdrd -> 2 H2O + trdox  (c0sr)
   Genes: fig|6666666.1104745.peg.890

305. FADH2 NAD plus oxidoreductase (rxn08458_c0sr), EC 1.5.1.37
   NADH + FAD + 2 H+ <-> NAD + FADH2  (c0sr)
   Genes: fig|6666666.1104745.peg.692

306. rxn06759 (rxn06759_c0sr), EC 2.4.99.8
   GM1 + CMP-N-acetylneuraminate <-> GD1b + CMP + H+  (c0sr)
   Genes: fig|6666666.1104745.peg.521

307. CDP-diacylglycerol synthetase (n-C14:0) (rxn08307_c0sr), EC 2.7.7.41
   1,2-ditetradecanoyl-sn-glycerol 3-phosphate + CTP <-> PPi + H+ + CDP-1,2-ditetradecanoylglycerol  (c0sr)
   Genes: fig|6666666.1104745.peg.1135

308. Phosphatidylserine syntase (n-C14:0) (rxn09206_c0sr), EC 2.7.8.8
   CDP-1,2-ditetradecanoylglycerol + L-Serine -> phosphatidylserine ditetradecanoyl + CMP + 2 H+  (c0sr)
   Genes: fig|6666666.1104745.peg.2291

309. Phosphatidylserine decarboxylase (n-C14:0) (rxn09198_c0sr), EC 4.1.1.65
   2 H+ + phosphatidylserine ditetradecanoyl <-> phosphatidylethanolamine ditetradecanoyl + CO2  (c0sr)
   Genes: fig|6666666.1104745.peg.2290

310. fatty-acid--CoA ligase (octadecenoate) (rxn09448_c0sr)
   octadecenoate + ATP + CoA -> Octadecenoyl-CoA + PPi + AMP  (c0sr)
   Genes: fig|6666666.1104745.peg.1851

311. 2 dehydropantoate formaldehyde lyase 3 methyl 2 oxobutanoate forming (rxn00905_c0sr), EC 2.1.2.11, 4.1.2.12
   2-Dehydropantoate <-> Formaldehyde + 3-Methyl-2-oxobutanoate  (c0sr)
   Genes: fig|6666666.1104745.peg.1963 or fig|6666666.1104745.peg.1618

312. formaldehyde:NAD+ oxidoreductase (mycothiol-formylating) (rxn03618_c0sr), EC 1.2.1.-, 1.2.1.66
   Formaldehyde + Mycothiol + NAD <-> S-Formylmycothiol + NADH + H+  (c0sr)
   Genes: fig|6666666.1104745.peg.569

313. 4-(phosphonooxy)threonine:NAD oxidoreductase (rxn11663_c0sr), EC 1.1.1.262
   NAD + 4-(Phosphonooxy)-threonine <-> NADH + CO2 + 3-Amino-2-oxopropyl phosphate  (c0sr)
   Genes: fig|6666666.1104745.peg.246

314. Adenosine 3 5 bisphosphate 3 phosphohydrolase (rxn00137_c0sr), EC 3.1.3.7
   Adenosine 3-5-bisphosphate + H2O -> AMP + Phosphate  (c0sr)
   Genes: unknown gene

315. 2C methyl D erythritol 2 4 cyclodiphosphate dehydratase (rxn05293_c0sr)
   NADH + H+ + 2-C-methyl-D-erythritol2-4-cyclodiphosphate -> H2O + NAD + 1-Hydroxy-2-methyl-2-butenyl 4-diphosphate  (c0sr)
   Genes: unknown gene

316. 2-octaprenyl-6-methoxyphenol hydroxylase (rxn12224_c0sr)
   2-Octaprenyl-6-methoxyphenol + O2 -> 2-Octaprenyl-6-methoxy-1,4-benzoquinone + H2O  (c0sr)
   Genes: unknown gene

317. 2-octaprenylphenol hydroxylase (rxn12225_c0sr)
   2 2-Octaprenylphenol + O2 -> 2 2-Octaprenyl-6-hydroxyphenol  (c0sr)
   Genes: unknown gene

318. Lysophospholipase L2 (2-acylglycerophosphotidate, n-C18:0) (rxn08822_c0sr), EC 3.1.1.5
   2 H+ + ocdca + Glycerol-3-phosphate -> H2O + 2-octadecanoyl-sn-glycerol 3-phosphate  (c0sr)
   Genes: unknown gene

319. Phospholipase A1 (phosphatidate, n-C18:0) (periplasm) (rxn09128_c0sr), EC 3.1.1.32
   2-octadecanoyl-sn-glycerol 3-phosphate + H+ + ocdca -> H2O + 1,2-dioctadecanoyl-sn-glycerol 3-phosphate  (c0sr)
   Genes: unknown gene

320. CDP-diacylglycerol synthetase (n-C18:0) (rxn08311_c0sr), EC 2.7.7.41
   1,2-dioctadecanoyl-sn-glycerol 3-phosphate + CTP <-> CDP-1,2-dioctadecanoylglycerol + PPi + H+  (c0sr)
   Genes: fig|6666666.1104745.peg.1135

321. Phosphatidylserine syntase (n-C18:0) (rxn09210_c0sr), EC 2.7.8.8
   L-Serine + CDP-1,2-dioctadecanoylglycerol -> CMP + 2 H+ + phosphatidylserine dioctadecanoyl  (c0sr)
   Genes: fig|6666666.1104745.peg.2291

322. Phosphatidylserine decarboxylase (n-C18:0) (rxn09202_c0sr), EC 4.1.1.65
   phosphatidylserine dioctadecanoyl + 2 H+ <-> phosphatidylethanolamine dioctadecanoyl + CO2  (c0sr)
   Genes: fig|6666666.1104745.peg.2290

323. LPS heptose kinase I (LPS core synthesis) (rxn08708_c0sr)
   ATP + heptosyl-heptosyl-kdo2-lipidA -> 4 H+ + phospho-heptosyl-heptosyl-kdo2-lipidA + ADP  (c0sr)
   Genes: unknown gene

324. heptosyltransferase III (LPS core synthesis) (rxn08712_c0sr)
   phospho-heptosyl-heptosyl-kdo2-lipidA + ADP-L-glycero-D-manno-heptose -> ADP + heptosyl-phospho-heptosyl-heptosyl-kdo2-lipidA  (c0sr)
   Genes: unknown gene

325. LPS heptose kinase II (LPS core synthesis) (rxn08709_c0sr)
   heptosyl-phospho-heptosyl-heptosyl-kdo2-lipidA + ATP -> phospho-heptosyl-phospho-heptosyl-heptosyl-kdo2-lipidA + H+ + ADP  (c0sr)
   Genes: unknown gene

326. 3-deoxy-D-manno-octulosonic acid transferase III (LPS core biosynthesis) (rxn08954_c0sr)
   phospho-heptosyl-phospho-heptosyl-heptosyl-kdo2-lipidA + CMP-KDO -> kdo-phospho-heptosyl-phospho-heptosyl-heptosyl-kdo2-lipidA + H+ + CMP  (c0sr)
   Genes: unknown gene

327. rhamnosyltransferase I (LPS core biosynthesis) (rxn09225_c0sr)
   dTDP-rhamnose + kdo-phospho-heptosyl-phospho-heptosyl-heptosyl-kdo2-lipidA + 4 H+ -> dTDP + inner core oligosaccharide lipid A  (c0sr)
   Genes: unknown gene

328. glucosyltransferase I (LPS core synthesis) (rxn08618_c0sr)
   inner core oligosaccharide lipid A + UDP-glucose -> glucosyl-inner core oligosaccharide lipid A + UDP + 4 H+  (c0sr)
   Genes: unknown gene

329. galactosyltransferase I (LPS core synthesis) (rxn08583_c0sr)
   glucosyl-inner core oligosaccharide lipid A + UDP-glucose -> UDP + galactosyl-glucosyl-inner core oligosaccharide lipid A  (c0sr)
   Genes: unknown gene

330. glucosyltransferase II (LPS core synthesis) (rxn08619_c0sr)
   galactosyl-glucosyl-inner core oligosaccharide lipid A + UDP-glucose -> glucosyl-galactosyl-glucosyl-inner core oligosaccharide lipid A + UDP  (c0sr)
   Genes: unknown gene

331. glucosyltransferase III (LPS core synthesis) (rxn08620_c0sr)
   UDP-glucose + glucosyl-galactosyl-glucosyl-inner core oligosaccharide lipid A -> UDP + glucosyl-glucosyl-galactosyl-glucosyl-inner core oligosaccharide lipid A  (c0sr)
   Genes: unknown gene

332. heptosyltransferase IV (LPS core synthesis) (rxn08713_c0sr)
   glucosyl-glucosyl-galactosyl-glucosyl-inner core oligosaccharide lipid A + ADP-L-glycero-D-manno-heptose -> core oligosaccharide lipid A + ADP  (c0sr)
   Genes: unknown gene

333. citrate hydroxymutase (rxn00973_c0sr), EC 4.2.1.3
   Citrate <-> Isocitrate  (c0sr)

334. cpd10515[b] exchange (EX_cpd10515_b)
   <-> Fe2+  (extracellular space)

335. cob(II)yrinic acid-a,c-diamide:FMN oxidoreductase (rxn03533_c0sr), EC 1.16.8.1
   FMN + 2 H+ + 2 Cob(II)yrinate diamide <-> FMNH2 + 2 Cob(I)yrinate diamide  (c0sr)

336. cpd00528[b] exchange (EX_cpd00528_b)
   <-> N2  (extracellular space)

337. cpd11746[b] exchange (EX_cpd11746_b)
   <-> Cellulose  (extracellular space)

338. cellulosebreakdown1 (rxn_Endglu_c0sr)
   Cellulose + H2O -> Cellodextrin  (extracellular space)
   Genes: celZ

339. cellulosebreakdown2 (rxn_Exoglu_c0sr)
   Cellodextrin + H2O -> 2 CELB  (extracellular space)
   Genes: celY

340. cellulosebreakdown3 (rxn_bglu_c0sr)
   CELB + H2O -> 2 D-Glucose  (extracellular space)
   Genes: bglB

341. cellulosebreakdown3 (rxn_bglu_c0br)
   CELB + H2O -> 2 D-Glucose  (extracellular space)
   Genes: bglB

342. cellulosebreakdown2 (rxn_Exoglu_c0br)
   Cellodextrin + H2O -> 2 CELB  (extracellular space)
   Genes: celY

343. EX_cpd08636_b
   4-5-dihydroxy-2-3-pentanedione ->  (cytosol) Closed in the default model.

344. EX_cpd00051_b
   L-Arginine ->  (extracellular space) Closed in the default model.

345. EX_cpd00064_b
   Ornithine ->  (extracellular space) Closed in the default model.

346. EX_cpd00210_b
   Taurine ->  (extracellular space) Closed in the default model.

347. EX_cpd00281_b
   GABA ->  (extracellular space) Closed in the default model.

348. EX_cpd01092_b
   Allantoin ->  (extracellular space) Closed in the default model.

349. EX_cpd00220_b
   Riboflavin <->  (extracellular space)

350. EX_cpd01262_b
   Amylotriose ->  (extracellular space) Closed in the default model.

351. EX_cpd00307_b
   Cytosine ->  (extracellular space) Closed in the default model.

352. EX_cpd01329_b
   Maltohexaose ->  (extracellular space) Closed in the default model.

353. EX_cpd00053_b
   L-Glutamine ->  (extracellular space) Closed in the default model.

354. EX_cpd00516_b
   meso-2,6-Diaminopimelate ->  (extracellular space) Closed in the default model.

355. EX_cpd01188_b
   Lanosterol <->  (extracellular space)

356. EX_cpd00010_b
   CoA ->  (extracellular space) Closed in the default model.

357. EX_cpd00119_b
   L-Histidine ->  (extracellular space) Closed in the default model.

358. EX_cpd00038_b
   GTP ->  (extracellular space) Closed in the default model.

359. N-Acyl-L-aspartate amidohydrolase (rxn00390_c0br), EC 3.5.1.15
   H2O + N-Acyl-L-aspartate <-> L-Aspartate + Carboxylic acid  (c0br)
   Genes: fig|6666666.1104739.peg.375

360. aminopeptidase (rxn12637_c0br), EC 3.4.13.18
   gly-asp-L + H2O <-> Glycine + L-Aspartate  (c0br)
   Genes: fig|6666666.1104739.peg.683 or fig|6666666.1104739.peg.1383

361. Gly-Phe aminopeptidase (rxn12846_c0br), EC 3.4.11.2
   Gly-Phe + H2O <-> L-Phenylalanine + Glycine  (c0br)
   Genes: fig|6666666.1104739.peg.683 or fig|6666666.1104739.peg.1383

362. aminopeptidase (rxn12641_c0br), EC 3.4.13.18
   L-alanylglycine + H2O <-> L-Alanine + Glycine  (c0br)
   Genes: fig|6666666.1104739.peg.683 or fig|6666666.1104739.peg.1383

363. Gly-Try aminopeptidase (rxn12847_c0br), EC 3.4.11.2
   Gly-Tyr + H2O <-> Glycine + L-Tyrosine  (c0br)
   Genes: fig|6666666.1104739.peg.683 or fig|6666666.1104739.peg.1383

364. aminopeptidase (rxn12646_c0br), EC 3.4.13.18
   Gly-Gln + H2O <-> Glycine + L-Glutamine  (c0br)
   Genes: fig|6666666.1104739.peg.683 or fig|6666666.1104739.peg.1383

365. Gly-Cys aminopeptidase (rxn12844_c0br), EC 3.4.11.2
   Gly-Cys + H2O <-> Glycine + L-Cysteine  (c0br)
   Genes: fig|6666666.1104739.peg.683 or fig|6666666.1104739.peg.1383

366. methionyl aminopeptidase (rxn12634_c0br)
   gly-glu-L + H2O <-> L-Glutamate + Glycine  (c0br)
   Genes: fig|6666666.1104739.peg.683 or fig|6666666.1104739.peg.1383

367. 10-Formyltetrahydrofolate:L-glutamate ligase (ADP-forming) (rxn01210_c0br), EC 6.3.2.12, 6.3.2.17
   10-Formyltetrahydrofolate + ATP + L-Glutamate -> 10-Formyl-THF-L-glutamate + ADP + Phosphate + H+  (c0br)
   Genes: (fig|6666666.1104739.peg.562) and (fig|6666666.1104739.peg.562)